Cardiolipin Biosynthesis CL(i-12:0/13:0/i-16:0/a-21:0) (SMP0670139)

Organism: Rattus norvegicus
Category: Metabolite Pathway / Metabolic
Propagated by homology from SMP0228223

Summary
Cardiolipin (CL) is an important component of the inner mitochondrial membrane where it constitutes about 20% of the total lipid composition. It is essential for the optimal function of numerous enzymes that are involved in mitochondrial energy metabolism (Wikipedia). Cardiolipin biosynthesis occurs mainly in the mitochondria, but there also exists an alternative synthesis route for CDP-diacylglycerol that takes place in the endoplasmic reticulum. This second route may supplement this pathway. All membrane-localized enzymes are coloured dark green in the image. First, dihydroxyacetone phosphate (or glycerone phosphate) from glycolysis is used by the cytosolic enzyme glycerol-3-phosphate dehydrogenase [NAD(+)] to synthesize sn-glycerol 3-phosphate. Second, the mitochondrial outer membrane enzyme glycerol-3-phosphate acyltransferase esterifies an acyl-group to the sn-1 position of sn-glycerol 3-phosphate to form 1-acyl-sn-glycerol 3-phosphate (lysophosphatidic acid or LPA). Third, the enzyme 1-acyl-sn-glycerol-3-phosphate acyltransferase converts LPA into phosphatidic acid (PA or 1,2-diacyl-sn-glycerol 3-phosphate) by esterifying an acyl-group to the sn-2 position of the glycerol backbone. PA is then transferred to the inner mitochondrial membrane to continue cardiolipin synthesis. Fourth, magnesium-dependent phosphatidate cytidylyltransferase catalyzes the conversion of PA into CDP-diacylglycerol. Fifth, CDP-diacylglycerol--glycerol-3-phosphate 3-phosphatidyltransferase synthesizes phosphatidylglycerophosphate (PGP). Sixth, phosphatidylglycerophosphatase and protein-tyrosine phosphatase dephosphorylates PGP to form phosphatidylglycerol (PG). Last, cardiolipin synthase catalyzes the synthesis of cardiolipin by transferring a phosphatidyl group from a second CDP-diacylglycerol to PG. It requires a divalent metal cation cofactor.

References
PMID 15057822, PMID 22673903, PMID 15489334, PMID 15632090